One subsystem of AGORA2 Escherichia coli KTE53, a genome-scale metabolic model of Escherichia coli KTE53, version 2.01: 4 reactions and 6 genes.

1. Adenine Phosphoribosyltransferase, EC 2.4.2.7, 2.4.2.8
   Adenine + 5-Phospho-alpha-D-ribose 1-diphosphate -> AMP + Diphosphate  (cytosol)
   Genes: WP_000127356.1 or A1SE_RS18310

2. Guanine Phosphoribosyltransferase, EC 2.4.2.22, 2.4.2.7, 2.4.2.8
   Guanine + 5-Phospho-alpha-D-ribose 1-diphosphate -> GMP + Diphosphate  (cytosol)
   Genes: A1SE_RS21200 or A1SE_RS19175

3. Hypoxanthine Phosphoribosyltransferase (Hypoxanthine), EC 2.4.2.8
   Hypoxanthine + 5-Phospho-alpha-D-ribose 1-diphosphate -> IMP + Diphosphate  (cytosol)
   Genes: A1SE_RS21200

4. uracil phosphoribosyltransferase, EC 2.4.2.9
   5-Phospho-alpha-D-ribose 1-diphosphate + uracil -> Diphosphate + UMP  (cytosol)
   Genes: (WP_001295473.1 or A1SE_RS07390) and unknown gene

Genes: WP_000127356.1, A1SE_RS18310, A1SE_RS21200, A1SE_RS19175, WP_001295473.1, A1SE_RS07390

Subsystem: Nucleotide salvage pathway